One subsystem of 585528.15 (emmamglass/Gardnerella_Pangenome), a genome-scale metabolic model of Gardnerella vaginalis ATCC 14018 = JCM 11026: 20 reactions and 2 genes.
The model file names no subsystems; reactions are grouped by the subsystem or pathway that their identifiers have in BiGG, VMH, KEGG or MetaCyc, so a group may be only a fragment of its pathway.
The model names genes by KEGG entries, such as gvg:HMPREF0421_20841. These are probably homologs, not this organism's own genes.

- Chloral hydrate + NADH + H+ ⇌ Trichloroethanol + H2O + NAD in the cytosol. Trichloroethanol:NAD+ oxidoreductase (EC 1.1.1.1), encoded by gvg:HMPREF0421_20841.
- 2,3-Epoxyaflatoxin B1 + GSH ⇌ Aflatoxin B1exo-8,9-epoxide-GSH in the cytosol. glutathione-S-transferase (EC 2.5.1.18), encoded by abs:AZOBR_p1130155.
- 2,2-Dichlorooxirane + GSH ⇌ 2-(S-Glutathionyl)acetyl chloride + H+ + Cl- in the cytosol. 1,1-Dichloroethylene-Epoxide:Glutathione S-(Chloroepoxyethyl)Transferase [2-(S-Glutathionyl)Acetyl-Chloride-Forming] (EC 2.5.1.18), encoded by abs:AZOBR_p1130155.
- TCE + GSH ⇌ DCVG + H+ + Cl- in the cytosol. Trichloroethene:Glutathione S-(1,2-Dichlorovinyl)Transferase (EC 2.5.1.18), encoded by abs:AZOBR_p1130155.
- GSH + 2-(S-Glutathionyl)acetyl chloride ⇌ 2-(S-Glutathionyl)acetyl glutathione + H+ + Cl- in the cytosol. 2-(S-Glutathionyl)Acetyl-Chloride:Glutathione 2-(S-Glutathionyl)Acetyltransferase (EC 2.5.1.18), encoded by abs:AZOBR_p1130155.
- Chloroacetyl chloride + GSH ⇌ S-(2-Chloroacetyl)glutathione + H+ + Cl- in the cytosol. Chloroacetyl-Chloride:Glutathione S-Chloroacetyltransferase (EC 2.5.1.18), encoded by abs:AZOBR_p1130155.
- 1-Nitronaphthalene-5,6-oxide + GSH ⇌ 1-Nitro-5-hydroxy-6-glutathionyl-5,6-dihydronaphthalene in the cytosol. 1-Nitro-5-Hydroxy-6-Glutathionyl-5,6-Dihydronaphthalene Glutathione-Lyase (Epoxide-Forming) (EC 2.5.1.18), encoded by abs:AZOBR_p1130155.
- 1-Nitronaphthalene-7,8-oxide + GSH ⇌ 1-Nitro-7-hydroxy-8-glutathionyl-7,8-dihydronaphthalene in the cytosol. 1-Nitro-7-Hydroxy-8-Glutathionyl-7,8-Dihydronaphthalene Glutathione-Lyase (Epoxide-Forming) (EC 2.5.1.18), encoded by abs:AZOBR_p1130155.
- Bromobenzene-2,3-oxide + GSH ⇌ 2,3-Dihydro-2-S-glutathionyl-3-hydroxy bromobenzene in the cytosol. 2,3-Dihydro-2-S-Glutathionyl-3-Hydroxy Bromobenzene Glutathione-Lyase (Epoxide-Forming) (EC 2.5.1.18), encoded by abs:AZOBR_p1130155.
- Benzo[a]pyrene-cis-7,8-dihydrodiol + GSH ⇌ 7,8-Dihydro-7-hydroxy-8-S-glutathionyl-benzo[a]pyrene + H2O in the cytosol. 7,8-dihydro-7-hydroxy-8-S-glutathionyl-benzo[a]pyrene hydrolase (EC 2.5.1.18), encoded by abs:AZOBR_p1130155.
- (1S,2R)-Naphthalene epoxide + GSH ⇌ (1S)-Hydroxy-(2S)-glutathionyl-1,2-dihydronaphthalene in the cytosol. (1S)-Hydroxy-(2S)-Glutathionyl-1,2-Dihydronaphthalene Glutathione-Lyase (Epoxide-Forming) (EC 2.5.1.18), encoded by abs:AZOBR_p1130155.
- 2,2-Dichloroacetaldehyde + GSH ⇌ S-(2,2-Dichloro-1-hydroxy)ethyl glutathione in the cytosol. S-(2,2-Dichloro-1-Hydroxy)Ethyl-Glutathione 2,2-Dichloroacetaldehyde-Lyase (Glutathione-Forming) (EC 2.5.1.18), encoded by abs:AZOBR_p1130155.
- Benzo[a]pyrene-4,5-oxide + GSH ⇌ 4,5-Dihydro-4-hydroxy-5-S-glutathionyl-benzo[a]pyrene in the cytosol. 4,5-Dihydro-4-Hydroxy-5-S-Glutathionyl-Benzo[A]Pyrene Glutathione-Lyase (Epoxide-Forming) (EC 2.5.1.18), encoded by abs:AZOBR_p1130155.
- 2-Bromoacetaldehyde + GSH ⇌ HBr + S-(Formylmethyl)glutathione + H+ in the cytosol. 2-Bromoacetaldehyde:Glutathione S-(Formylmethyl)Transferase (EC 2.5.1.18), encoded by abs:AZOBR_p1130155.
- 1,2-Dibromoethane + GSH ⇌ Glutathione episulfonium ion + H+ + 2 HBr in the cytosol. 1,2-Dibromoethane:Glutathione Ethylenetransferase (EC 2.5.1.18), encoded by abs:AZOBR_p1130155.
- GSH + (1S,2R)-Naphthalene epoxide ⇌ (1R)-Glutathionyl-(2R)-hydroxy-1,2-dihydronaphthalene in the cytosol. (1R)-Glutathionyl-(2R)-Hydroxy-1,2-Dihydronaphthalene Glutathione-Lyase (Epoxide-Forming) (EC 2.5.1.18), encoded by abs:AZOBR_p1130155.
- Bromobenzene-3,4-oxide + GSH ⇌ 3,4-Dihydro-3-hydroxy-4-S-glutathionyl bromobenzene in the cytosol. 3,4-Dihydro-3-Hydroxy-4-S-Glutathionyl Bromobenzene Glutathione-Lyase (Epoxide-Forming) (EC 2.5.1.18), encoded by abs:AZOBR_p1130155.
- GSH + 1-Nitronaphthalene-5,6-oxide ⇌ 1-Nitro-5-glutathionyl-6-hydroxy-5,6-dihydronaphthalene in the cytosol. 1-Nitro-5-Glutathionyl-6-Hydroxy-5,6-Dihydronaphthalene Glutathione-Lyase (Epoxide-Forming) (EC 2.5.1.18), encoded by abs:AZOBR_p1130155.
- (1R,2S)-Naphthalene epoxide + GSH ⇌ (1R)-Hydroxy-(2R)-glutathionyl-1,2-dihydronaphthalene in the cytosol. (1R)-Hydroxy-(2R)-Glutathionyl-1,2-Dihydronaphthalene Glutathione-Lyase (Epoxide-Forming) (EC 2.5.1.18), encoded by abs:AZOBR_p1130155.
- GSH + 1-Nitronaphthalene-7,8-oxide ⇌ 1-Nitro-7-glutathionyl-8-hydroxy-7,8-dihydronaphthalene in the cytosol. 1-Nitro-7-Glutathionyl-8-Hydroxy-7,8-Dihydronaphthalene Glutathione-Lyase (Epoxide-Forming) (EC 2.5.1.18), encoded by abs:AZOBR_p1130155.

Genes: gvg:HMPREF0421_20841, abs:AZOBR_p1130155

Subsystem: Metabolism of xenobiotics by cytochrome P450